Lipopolysaccharide biosynthesis in Clostridium bolteae 90A9
Subsystem of AGORA2 Clostridium bolteae 90A9, a genome-scale metabolic model of Clostridium bolteae 90A9, version 2.01. It holds 6 reactions and 7 genes.

reaction | equation | compartment | EC | gene rule | PMID
Glucosyltransferase IV, reversible | phosphate + Sucrose <=> D-Fructose + D-Glucose 1-phosphate | cytosol | 2.4.1.- | HMPREF1085_RS10370 | -
D-glycero-D-manno-heptose 1,7-bisphosphate phosphatase | D-Glycero-D-manno-heptose 1,7-bisphosphate + H2O => D-Glycero-D-manno-heptose 1-phosphate + phosphate | cytosol | 3.1.3.82, 3.1.3.83 | gmhB [HMPREF1085_RS23835] | -
3-deoxy-D-manno-octulosonic-acid 8-phosphate synthease, reversible | D-Arabinose 5-phosphate + H2O + Phosphoenolpyruvate <=> 3-Deoxy-D-manno-octulosonate 8-phosphate + phosphate | cytosol | 2.5.1.55 | kdsA [HMPREF1085_RS26140] | -
3-deoxy-manno-octulosonate-8-phosphatase | H2O + 3-Deoxy-D-manno-octulosonate 8-phosphate => 3-Deoxy-D-manno-2-octulosonate + phosphate | cytosol | 3.1.3.45 | HMPREF1085_RS26150 or HMPREF1085_RS26150 [WP_002577825.1] | -
3-deoxy-manno-octulosonate cytidylyltransferase | CTP + 3-Deoxy-D-manno-2-octulosonate => CMP-3-deoxy-D-manno-octulosonate + Diphosphate | cytosol | 2.7.7.38 | HMPREF1085_RS07000 [WP_002574807.1] or HMPREF1085_RS07000 | -
dTDP-4-dehydrorhamnose reductase, reversible | dTDP-4-dehydro-6-deoxy-L-mannose(2-) + H+ + NADPH <=> dTDP-L-rhamnose + NADP+ | cytosol | 1.1.1.133 | (rfbD [HMPREF1085_RS25290] or HMPREF1085_RS08430 [WP_002575012.1] or HMPREF1085_RS08430 or rfbD [HMPREF1085_RS23585]) or (rfbD [HMPREF1085_RS23585] or HMPREF1085_RS08430 [WP_002575012.1] or rfbD [HMPREF1085_RS25290] or HMPREF1085_RS08430) | -

Genes: HMPREF1085_RS10370, gmhB, HMPREF1085_RS07000, HMPREF1085_RS26150, kdsA, rfbD, HMPREF1085_RS08430